bin_027 (David-Lee86/min-com-choc), a genome-scale metabolic model of an organism or community that the file does not name: subsystems with one or two reactions (part 1 of 2)

D-arabitol degradation
- D-arabinitol + NAD+ → D-xylulose + NADH + H+ in the cytosol. D-arabinitol:NAD 4-oxidoreductase, encoded by (bin_027_contig35_75886_77292_+) or (bin_027_contig26_114396_115808_-).
- D-xylulose + ATP → H+ + D-xylulose 5-phosphate + ADP in the cytosol. ATP:D-xylulose 5-phosphotransferase, no gene assigned.

(Kdo)2-lipid A biosynthesis I
- a dodecanoyl-[acp] + α-Kdo-(2->4)-α-Kdo-(2->6)-lipid IVA (E. coli) → α-Kdo-(2->4)-α-Kdo-(2->6)-(lauroyl)-lipid IVA (E. coli) + a soluble [acyl-carrier protein] in the cytosol. Endotoxin Synthesis (lauroyl transferase), encoded by bin_027_contig16_62661_63584_+.
- a myristoyl-[acp] + α-Kdo-(2->4)-α-Kdo-(2->6)-(lauroyl)-lipid IVA (E. coli) → α-D-Kdo-(2→4)-α-D-Kdo-(2→6)-lipid A (E. coli) + a soluble [acyl-carrier protein] in the cytosol. MYRISTOYLACYLTRAN-RXN, no gene assigned.

(Kdo)2-lipid A biosynthesis (generic)
- a fatty acyl-[acyl-carrier protein] + an α-Kdo-(2->4)-α-Kdo-(2->6)-[lipid IVA] → an α-Kdo-(2->4)-α-Kdo-(2->6)-(acyl)-[lipid IVA] + a soluble [acyl-carrier protein] in the cytosol. RXN-22488, encoded by bin_027_contig16_62661_63584_+.
- a fatty acyl-[acyl-carrier protein] + an α-Kdo-(2->4)-α-Kdo-(2->6)-(acyl)-[lipid IVA] → an α-Kdo-(2->4)-α-Kdo-(2->6)-(acyl)2-[lipid IVA] + a soluble [acyl-carrier protein] in the cytosol. RXN-22489, no gene assigned.

trehalose degradation VI (periplasmic)
- α,α-trehalose + H2O → β-D-glucopyranose + α-D-glucopyranose in the cytosol. alpha,alpha-trehalase, encoded by bin_027_contig44_22170_23855_-.
- α-D-glucopyranose ⇌ β-D-glucopyranose in the cytosol. alpha-D-Glucose 1-epimerase, encoded by (bin_027_contig26_156642_156908_-) or (bin_027_contig26_156929_157699_-).

4-amino-2-methyl-5-diphosphomethylpyrimidine biosynthesis
- S-adenosyl-L-methionine + 5-amino-1-(5-phospho-β-D-ribosyl)imidazole → 4-amino-2-methyl-5-(phosphooxymethyl)pyrimidine + 5'-deoxyadenosine + L-methionine + formate + carbon monoxide + 3 H+ in the cytosol. 5-amino-1-(5-phospho-D-ribosyl)imidazole formate-lyase (decarboxylating, 4-amino-2-methyl-5-phosphomethylpyrimidine-forming), encoded by (bin_027_contig25_8884_10131_+) or (bin_027_contig25_8213_8887_+).
- 4-amino-2-methyl-5-(phosphooxymethyl)pyrimidine + ATP → 4-amino-2-methyl-5-(diphosphooxymethyl)pyrimidine + ADP in the cytosol. ATP:4-amino-2-methyl-5-phosphomethylpyrimidine phosphotransferase, encoded by (bin_027_contig25_10131_10781_+) or (bin_027_contig24_2_370_+).

beta-alanine biosynthesis III
- H+ + L-aspartate → β-alanine + CO2 in the cytosol. L-Aspartate 1-carboxy-lyase, encoded by bin_027_contig14_65427_65807_+.

succinate to cytochrome bo oxidase electron transfer
- a ubiquinone + succinate → a ubiquinol + fumarate in the cytosol. succinate dehydrogenase (ubiquinone), encoded by (bin_027_contig26_130025_130414_+) or (bin_027_contig26_131262_132521_+) or (bin_027_contig26_130756_131217_+) or (bin_027_contig26_132539_133252_+).
- dioxygen [cytosol] + 5 H+ [cytosol] + 2 a ubiquinol [cytosol] → 2 H2O [cytosol] + 2 a ubiquinone [cytosol] + 5 H+ [extracellular]. cytochrome oxidase bd, encoded by (bin_027_contig1_6904_7851_-) or (bin_027_contig1_4303_4917_-) or (bin_027_contig1_4917_6257_-) or (bin_027_contig1_6337_6900_-) or (bin_027_contig1_3974_4303_-).

succinate to cytochrome bd oxidase electron transfer
- a ubiquinone + succinate → a ubiquinol + fumarate in the cytosol. succinate dehydrogenase (ubiquinone), encoded by (bin_027_contig26_130025_130414_+) or (bin_027_contig26_131262_132521_+) or (bin_027_contig26_130756_131217_+) or (bin_027_contig26_132539_133252_+).
- 2 a ubiquinol [cytosol] + dioxygen [cytosol] + 4 H+ [cytosol] → 2 a ubiquinone [cytosol] + 4 H+ [extracellular] + 2 H2O [cytosol]. cytochrome oxidase bd, encoded by (bin_027_contig26_140486_141556_+) or (bin_027_contig26_142068_142463_+) or (bin_027_contig20_116226_117272_+) or (bin_027_contig26_142510_143205_+) or (bin_027_contig20_114719_116209_+) or (bin_027_contig26_141574_142053_+).

hydroxymethylpyrimidine salvage
- ATP + 4-amino-2-methyl-5-pyrimidinemethanol → H+ + ADP + 4-amino-2-methyl-5-(phosphooxymethyl)pyrimidine in the cytosol. ATP:4-amino-5-hydroxymethyl-2-methylpyrimidine 5-phosphotransferase, encoded by (bin_027_contig25_10131_10781_+) or (bin_027_contig24_2_370_+).
- 4-amino-2-methyl-5-(phosphooxymethyl)pyrimidine + ATP → 4-amino-2-methyl-5-(diphosphooxymethyl)pyrimidine + ADP in the cytosol. ATP:4-amino-2-methyl-5-phosphomethylpyrimidine phosphotransferase, encoded by (bin_027_contig25_10131_10781_+) or (bin_027_contig24_2_370_+).

trehalose degradation II (cytosolic)
- D-glucopyranose + ATP → D-glucopyranose 6-phosphate + ADP + H+ in the cytosol. ATP:D-glucose 6-phosphotransferase, encoded by (bin_027_contig20_102552_103004_+) or (bin_027_contig26_101816_103036_-) or (bin_027_contig20_102043_102555_+).
- α,α-trehalose + H2O → β-D-glucopyranose + α-D-glucopyranose in the cytosol. alpha,alpha-trehalase, encoded by bin_027_contig44_22170_23855_-.

superpathway of fatty acid biosynthesis initiation (E. coli)
- an acetyl-[acp] + a malonyl-[acp] + H+ → a soluble [acyl-carrier protein] + an acetoacetyl-[acp] + CO2 in the cytosol. Acyl-[acyl-carrier-protein]:malonyl-[acyl-carrier-protein], encoded by (bin_027_contig20_207594_208814_+) or (bin_027_contig16_42272_43225_-) or (bin_027_contig16_38864_40105_-).
- acetyl-CoA + a soluble [acyl-carrier protein] → coenzyme A + an acetyl-[acp] in the cytosol. S-acetyltransferase, encoded by bin_027_contig14_81021_82904_-.

L-alanine biosynthesis I
- L-valine + 2-oxoglutarate ⇌ L-glutamate + 3-methyl-2-oxobutanoate in the cytosol. L-Valine:2-oxoglutarate aminotransferase, encoded by bin_027_contig35_5582_6511_+.
- pyruvate + L-valine → L-alanine + 3-methyl-2-oxobutanoate in the cytosol. L-Valine:pyruvate aminotransferase, encoded by bin_027_contig20_233932_235149_-.

NADH to cytochrome bo oxidase electron transfer II
- dioxygen [cytosol] + 5 H+ [cytosol] + 2 a ubiquinol [cytosol] → 2 H2O [cytosol] + 2 a ubiquinone [cytosol] + 5 H+ [extracellular]. cytochrome oxidase bd, encoded by (bin_027_contig1_6904_7851_-) or (bin_027_contig1_4303_4917_-) or (bin_027_contig1_4917_6257_-) or (bin_027_contig1_6337_6900_-) or (bin_027_contig1_3974_4303_-).
- a ubiquinone + NADH + H+ → a ubiquinol + NAD+ in the cytosol. NADH dehydrogenase (ubiquinone), encoded by (bin_027_contig20_237985_238665_+) or (bin_027_contig20_247352_247654_+) or (bin_027_contig20_240578_241096_+) or (bin_027_contig20_251320_252573_+) or (bin_027_contig20_242546_242896_+) or (bin_027_contig20_246801_247355_+) or (bin_027_contig16_29338_30642_-) or (bin_027_contig20_242899_245262_+) or (bin_027_contig20_237529_237969_+) or (bin_027_contig20_238779_240578_+).

NADH to cytochrome bo oxidase electron transfer I
- dioxygen [cytosol] + 5 H+ [cytosol] + 2 a ubiquinol [cytosol] → 2 H2O [cytosol] + 2 a ubiquinone [cytosol] + 5 H+ [extracellular]. cytochrome oxidase bd, encoded by (bin_027_contig1_6904_7851_-) or (bin_027_contig1_4303_4917_-) or (bin_027_contig1_4917_6257_-) or (bin_027_contig1_6337_6900_-) or (bin_027_contig1_3974_4303_-).
- 5 H+ [cytosol] + NADH [cytosol] + a ubiquinone [cytosol] ⇌ 4 H+ [extracellular] + NAD+ [cytosol] + a ubiquinol [cytosol]. NADH dehydrogenase (ubiquinone-8 ), encoded by (bin_027_contig20_247352_247654_+) or (bin_027_contig20_240578_241096_+) or (bin_027_contig20_246801_247355_+) or (bin_027_contig20_242899_245262_+) or (bin_027_contig20_242546_242896_+) or (bin_027_contig20_241842_241997_+) or (bin_027_contig16_29338_30642_-) or (bin_027_contig20_242021_242437_+) or (bin_027_contig20_241093_241755_+) or (bin_027_contig20_237985_238665_+) or (bin_027_contig20_246248_246790_+) or (bin_027_contig20_251320_252573_+) or (bin_027_contig20_249119_249484_+) or (bin_027_contig20_237529_237969_+) or (bin_027_contig20_250616_251110_+) or (bin_027_contig20_245259_246236_+) or (bin_027_contig20_249850_250734_+) or (bin_027_contig20_247851_249164_+) or (bin_027_contig20_238779_240578_+).

pyruvate to cytochrome bo oxidase electron transfer
- dioxygen [cytosol] + 5 H+ [cytosol] + 2 a ubiquinol [cytosol] → 2 H2O [cytosol] + 2 a ubiquinone [cytosol] + 5 H+ [extracellular]. cytochrome oxidase bd, encoded by (bin_027_contig1_6904_7851_-) or (bin_027_contig1_4303_4917_-) or (bin_027_contig1_4917_6257_-) or (bin_027_contig1_6337_6900_-) or (bin_027_contig1_3974_4303_-).
- pyruvate + H2O + a ubiquinone → CO2 + a ubiquinol + acetate in the cytosol. pyruvate oxidase, encoded by (bin_027_contig16_47165_47737_+) or (bin_027_contig26_219407_220540_-) or (bin_027_contig16_46019_46465_+) or (bin_027_contig26_220612_221175_-) or (bin_027_contig16_46483_47127_+).

geranylgeranyl diphosphate biosynthesis
- (2E,6E)-farnesyl diphosphate + 3-methylbut-3-en-1-yl diphosphate → geranylgeranyl diphosphate + diphosphate in the cytosol. farnesyltranstransferase, encoded by bin_027_contig1_3069_3959_-.

octaprenyl diphosphate biosynthesis
- (2E,6E)-farnesyl diphosphate + 5 3-methylbut-3-en-1-yl diphosphate → all-trans-octaprenyl diphosphate + 5 diphosphate in the cytosol. Octaprenyl pyrophosphate synthase, encoded by (bin_027_contig21_28142_29638_+) or (bin_027_contig9_74706_75710_-).

4-aminobenzoate biosynthesis
- chorismate + L-glutamine → 4-amino-4-deoxychorismate + L-glutamate in the cytosol. chorismate:L-glutamine aminotransferase, no gene assigned.
- 4-amino-4-deoxychorismate → H+ + 4-aminobenzoate + pyruvate in the cytosol. 4-amino-4-deoxychorismate pyruvate-lyase, encoded by (bin_027_contig16_38598_38771_-) or (bin_027_contig16_37958_38383_-).

4-aminobenzoate biosynthesis II
- chorismate + 2 L-glutamine + H2O → 4-amino-4-deoxychorismate + 2 L-glutamate + ammonia + H+ in the cytosol. (2-amino-4-deoxy-chorismate-forming), no gene assigned.
- 4-amino-4-deoxychorismate → H+ + 4-aminobenzoate + pyruvate in the cytosol. 4-amino-4-deoxychorismate pyruvate-lyase, encoded by (bin_027_contig16_38598_38771_-) or (bin_027_contig16_37958_38383_-).

phosphatidylethanolamine biosynthesis I
- a CDP-diacylglycerol + L-serine → CMP + a phosphatidylserine + H+ in the cytosol. CDP-diacylglycerol-L-serine O-phosphatidyltransferase, encoded by bin_027_contig40_65725_67083_+.
- a phosphatidylserine + H+ → a phosphatidylethanolamine + CO2 in the cytosol. PS decarboxylase, no gene assigned.

N-acetylglucosamine degradation I
- α-D-glucosamine 6-phosphate + H2O ⇌ β-D-fructofuranose 6-phosphate + ammonium in the cytosol. 2-amino-2-deoxy-D-glucose-6-phosphate aminohydrolase (ketol isomerizing), encoded by bin_027_contig26_104249_105049_-.
- N-acetyl-D-glucosamine 6-phosphate + H2O → D-glucosamine 6-phosphate + acetate in the cytosol. N-Acetyl-D-glucosamine-6-phosphate amidohydrolase, encoded by (bin_027_contig26_103388_103945_-) or (bin_027_contig26_103966_104283_-) or (bin_027_contig26_103044_103382_-).

thiamine salvage I
- thiamine + ATP → H+ + thiamine phosphate + ADP in the cytosol. ATP:thiamine phosphotransferase, encoded by bin_027_contig16_32008_32160_-.
- thiamine phosphate + ATP → thiamine diphosphate + ADP in the cytosol. ATP:thiamin-phosphate phosphotransferase, no gene assigned.

UDP-alpha-D-galactose biosynthesis
- UDP-α-D-glucose ⇌ UDP-α-D-galactose in the cytosol. UDPglucose 4-epimerase, encoded by (bin_027_contig20_73227_74024_-) or (bin_027_contig20_72043_73197_-).

ATP biosynthesis
- ATP [cytosol] + H2O [cytosol] + 3 H+ [cytosol] ⇌ ADP [cytosol] + phosphate [cytosol] + 4 H+ [extracellular]. proton-transporting ATP synthase activity, rotational mechanism, encoded by (bin_027_contig46_70733_72151_-) or (bin_027_contig34_4410_4943_-) or (bin_027_contig34_63_482_-) or (bin_027_contig34_4958_5428_-) or (bin_027_contig34_5835_6653_-) or (bin_027_contig34_507_1904_-) or (bin_027_contig34_2854_4395_-) or (bin_027_contig46_70289_70708_-) or (bin_027_contig5_32909_33586_-) or (bin_027_contig34_5545_5784_-) or (bin_027_contig5_32274_32834_-) or (bin_027_contig34_1935_2801_-).

bis(guanylyl molybdenum cofactor) biosynthesis
- MoO2-molybdopterin cofactor + molybdopterin + H+ → bis(molybdenum cofactor) + H2O in the cytosol. RXN-16457, no gene assigned.
- bis(molybdenum cofactor) + 2 GTP + 2 H+ → bis(guanylyl molybdopterin) cofactor + 2 diphosphate in the cytosol. RXN-16456, no gene assigned.

guanylyl molybdenum cofactor biosynthesis
- MoO2-molybdopterin cofactor + GTP + H+ → guanylyl molybdenum cofactor + diphosphate in the cytosol. GTP:molybdenum cofactor guanylyltransferase, encoded by (bin_027_contig7_328_840_-) or (bin_027_contig7_837_1409_-).

N6-L-threonylcarbamoyladenosine37-modified tRNA biosynthesis
- L-threonine + hydrogencarbonate + ATP → (L-threonylcarbamoyl)adenylate + diphosphate + H2O in the cytosol. ATP:L-threonyl,bicarbonate adenylyltransferase, encoded by bin_027_contig32_5017_5583_-.
- (L-threonylcarbamoyl)adenylate + an adenine37 in tRNA → an N6-L-threonylcarbamoyladenine37 in tRNA + AMP + H+ in the cytosol. RXN-14570, no gene assigned.

L-aspartate degradation I
- L-aspartate + 2-oxoglutarate ⇌ oxaloacetate + L-glutamate in the cytosol. L-Aspartate:2-oxoglutarate aminotransferase, encoded by bin_027_contig19_18837_20027_-.

L-aspartate biosynthesis
- L-aspartate + 2-oxoglutarate ⇌ oxaloacetate + L-glutamate in the cytosol. L-Aspartate:2-oxoglutarate aminotransferase, encoded by bin_027_contig19_18837_20027_-.

L-cysteine degradation III
- L-cysteine + 2-oxoglutarate ⇌ 2-oxo-3-sulfanylpropanoate + L-glutamate in the cytosol. L-Cysteine:2-oxoglutarate aminotransferase, no gene assigned.
- 2-oxo-3-sulfanylpropanoate + a reduced thioredoxin → pyruvate + hydrogen sulfide + an oxidized thioredoxin in the cytosol. 3-mercaptopyruvate:cyanide sulfurtransferase, encoded by (bin_027_contig43_45552_46394_+) or (bin_027_contig7_35164_35679_+).

bis(guanylyl tungstenpterin) cofactor biosynthesis
- bis(tungstenpterin) cofactor + 2 GTP + 2 H+ → bis(guanylyl tungstenpterin) cofactor + 2 diphosphate in the cytosol. RXN-21295, encoded by (bin_027_contig7_328_840_-) or (bin_027_contig7_837_1409_-).

NADH to cytochrome bd oxidase electron transfer I
- 5 H+ [cytosol] + NADH [cytosol] + a ubiquinone [cytosol] ⇌ 4 H+ [extracellular] + NAD+ [cytosol] + a ubiquinol [cytosol]. NADH dehydrogenase (ubiquinone-8 ), encoded by (bin_027_contig20_247352_247654_+) or (bin_027_contig20_240578_241096_+) or (bin_027_contig20_246801_247355_+) or (bin_027_contig20_242899_245262_+) or (bin_027_contig20_242546_242896_+) or (bin_027_contig20_241842_241997_+) or (bin_027_contig16_29338_30642_-) or (bin_027_contig20_242021_242437_+) or (bin_027_contig20_241093_241755_+) or (bin_027_contig20_237985_238665_+) or (bin_027_contig20_246248_246790_+) or (bin_027_contig20_251320_252573_+) or (bin_027_contig20_249119_249484_+) or (bin_027_contig20_237529_237969_+) or (bin_027_contig20_250616_251110_+) or (bin_027_contig20_245259_246236_+) or (bin_027_contig20_249850_250734_+) or (bin_027_contig20_247851_249164_+) or (bin_027_contig20_238779_240578_+).
- 2 a ubiquinol [cytosol] + dioxygen [cytosol] + 4 H+ [cytosol] → 2 a ubiquinone [cytosol] + 4 H+ [extracellular] + 2 H2O [cytosol]. cytochrome oxidase bd, encoded by (bin_027_contig26_140486_141556_+) or (bin_027_contig26_142068_142463_+) or (bin_027_contig20_116226_117272_+) or (bin_027_contig26_142510_143205_+) or (bin_027_contig20_114719_116209_+) or (bin_027_contig26_141574_142053_+).

thiamine diphosphate biosynthesis II (Bacillus)
- 2-(2-carboxy-4-methylthiazol-5-yl)ethyl phosphate + 4-amino-2-methyl-5-(diphosphooxymethyl)pyrimidine + 2 H+ → thiamine phosphate + CO2 + diphosphate in the cytosol. 2-methyl-4-amino-5-hydroxymethylpyrimidine-diphosphate:2-(2-carboxy-4-methylthiazol-5-yl)ethyl phosphate 2-methyl-4-aminopyrimidine-5-methenyltransferase, encoded by (bin_027_contig25_10131_10781_+) or (bin_027_contig24_2_370_+).
- thiamine phosphate + ATP → thiamine diphosphate + ADP in the cytosol. ATP:thiamin-phosphate phosphotransferase, no gene assigned.

thiamine diphosphate biosynthesis I (E. coli)
- 2-[(2R,5Z)-2-carboxy-4-methylthiazol-5(2H)-ylidene]ethyl phosphate + 4-amino-2-methyl-5-(diphosphooxymethyl)pyrimidine + 2 H+ → thiamine phosphate + CO2 + diphosphate in the cytosol. thiamin phosphate synthase, encoded by (bin_027_contig25_10131_10781_+) or (bin_027_contig24_2_370_+).
- thiamine phosphate + ATP → thiamine diphosphate + ADP in the cytosol. ATP:thiamin-phosphate phosphotransferase, no gene assigned.

geranyl diphosphate biosynthesis
- prenyl diphosphate + 3-methylbut-3-en-1-yl diphosphate → geranyl diphosphate + diphosphate in the cytosol. prenyltransferase, encoded by (bin_027_contig9_74706_75710_-) or (bin_027_contig14_34999_35751_-) or (bin_027_contig21_28142_29638_+) or (bin_027_contig1_3069_3959_-).

allantoin degradation to ureidoglycolate I (urea producing)
- (S)-(+)-allantoin + H2O → H+ + allantoate in the cytosol. (S)(+)-Allantoin amidohydrolase, encoded by (bin_027_contig12_18789_19076_+) or (bin_027_contig12_18307_18771_+) or (bin_027_contig12_19139_19402_+) or (bin_027_contig40_49711_50706_-).
- H2O + allantoate → (S)-ureidoglycolate + urea in the cytosol. Allantoate amidinohydrolase, no gene assigned.

L-glutamine degradation II
- L-glutamine + 2-oxoglutarate + NADPH + H+ → 2 L-glutamate + NADP+ in the cytosol. L-Glutamate:NADP+ oxidoreductase (transaminating), encoded by (bin_027_contig21_52211_52564_+) or (bin_027_contig21_49044_50639_+) or (bin_027_contig9_51768_56240_-) or (bin_027_contig21_52574_53992_+) or (bin_027_contig9_50340_51758_-) or (bin_027_contig21_50530_52059_+) or (bin_027_contig21_48094_48819_+).

L-glutamate biosynthesis I
- ammonia + 2-oxoglutarate + NADPH + 2 H+ → L-glutamate + NADP+ + H2O in the cytosol. L-Glutamate:NADP+ oxidoreductase (deaminating), no gene assigned.
- L-glutamine + H2O → L-glutamate + ammonia + H+ in the cytosol. L-Glutamine amidohydrolase, no gene assigned.

PWY-8275
- pyruvate + coenzyme A + 2 an oxidized ferredoxin [iron-sulfur] cluster ⇌ acetyl-CoA + CO2 + 2 a reduced ferredoxin [iron-sulfur] cluster + H+ in the cytosol. pyruvate oxidoreductase, encoded by (bin_027_contig20_281059_282984_-) or (bin_027_contig20_280323_280865_-) or (bin_027_contig20_279478_280365_-).

reductive monocarboxylic acid cycle
- pyruvate + coenzyme A + 2 an oxidized ferredoxin [iron-sulfur] cluster ⇌ acetyl-CoA + CO2 + 2 a reduced ferredoxin [iron-sulfur] cluster + H+ in the cytosol. pyruvate oxidoreductase, encoded by (bin_027_contig20_281059_282984_-) or (bin_027_contig20_280323_280865_-) or (bin_027_contig20_279478_280365_-).
- pyruvate + coenzyme A → formate + acetyl-CoA in the cytosol. formate C-acetyltransferase, encoded by (bin_027_contig29_26366_26839_-) or (bin_027_contig43_106490_107038_-) or (bin_027_contig26_251805_252254_-) or (bin_027_contig29_26872_28647_-) or (bin_027_contig26_249976_250350_-) or (bin_027_contig26_250481_251785_-).

pyruvate fermentation to acetate I
- pyruvate + coenzyme A + 2 an oxidized ferredoxin [iron-sulfur] cluster ⇌ acetyl-CoA + CO2 + 2 a reduced ferredoxin [iron-sulfur] cluster + H+ in the cytosol. pyruvate oxidoreductase, encoded by (bin_027_contig20_281059_282984_-) or (bin_027_contig20_280323_280865_-) or (bin_027_contig20_279478_280365_-).

S-methyl-5'-thioadenosine degradation I
- S-methyl-5'-thioadenosine + H2O → 5-(methylsulfanyl)-D-ribose + adenine in the cytosol. Methylthioadenosine methylthioribohydrolase, encoded by bin_027_contig14_49268_49969_+.
- ATP + 5-(methylsulfanyl)-D-ribose → H+ + ADP + S-methyl-5-thio-α-D-ribose 1-phosphate in the cytosol. ATP:S5-methyl-5-thio-D-ribose 1-phosphotransferase, encoded by (bin_027_contig40_32967_34187_-) or (bin_027_contig12_33333_34529_+).

L-cysteine biosynthesis I
- L-serine + acetyl-CoA → O-acetyl-L-serine + coenzyme A in the cytosol. serine O-acetyltransferase, encoded by (bin_027_contig7_37688_38368_+) or (bin_027_contig7_37548_37682_+).
- O-acetyl-L-serine + hydrogen sulfide → L-cysteine + acetate + H+ in the cytosol. O3-Acetyl-L-serine acetate-lyase (adding hydrogen sulfide), encoded by (bin_027_contig20_80413_81381_-) or (bin_027_contig26_9939_10976_-) or (bin_027_contig20_66039_66422_+) or (bin_027_contig20_65674_66129_+).

cytidylyl molybdenum cofactor sulfurylation
- cytidylyl molybdenum cofactor (trioxo) + a cytidylyl molybdenum cofactor chaperone → a [cytidylyl molybdenum cofactor chaperone]-cytidylyl molybdenum cofactor in the cytosol. RXN-21561, no gene assigned.
- L-cysteine + a [cytidylyl molybdenum cofactor chaperone]-cytidylyl molybdenum cofactor + a reduced two electron carrier → L-alanine + a [cytidylyl molybdenum cofactor chaperone]-cytidylyl molybdenum cofactor (sulfo-dioxo) + H2O + an oxidized electron carrier in the cytosol. RXN-21560, encoded by bin_027_contig43_52367_53581_-.

3-methylthiopropanoate biosynthesis
- 1,2-dihydroxy-5-(methylsulfanyl)pent-1-en-3-one + dioxygen → H+ + 3-(methylsulfanyl)propanoate + formate + carbon monoxide in the cytosol. 1,2-dihydroxy-5-(methylthio)pent-1-en-3-one:oxygen oxidoreductase, encoded by bin_027_contig12_31631_32173_+.

4-aminobutanoate degradation I
- 4-aminobutanoate + 2-oxoglutarate → succinate semialdehyde + L-glutamate in the cytosol. 4-Aminobutanoate:2-oxoglutarate aminotransferase, encoded by bin_027_contig28_59110_60453_+.
- succinate semialdehyde + H2O + NAD+ → succinate + NADH + 2 H+ in the cytosol. Succinate-semialdehyde:NAD+ oxidoreductase, encoded by bin_027_contig28_56158_57534_+.

4-aminobutanoate degradation III
- 4-aminobutanoate + 2-oxoglutarate → succinate semialdehyde + L-glutamate in the cytosol. 4-Aminobutanoate:2-oxoglutarate aminotransferase, encoded by bin_027_contig28_59110_60453_+.
- succinate semialdehyde + NAD(P)+ + H2O → NAD(P)H + succinate + 2 H+ in the cytosol. Succinate-semialdehyde:NAD+ oxidoreductase, encoded by bin_027_contig28_56158_57534_+.

beta-alanine degradation II
- 3-oxopropanoate + L-alanine ⇌ β-alanine + pyruvate in the cytosol. L-Alanine:3-oxopropanoate aminotransferase, encoded by bin_027_contig35_45713_47044_+.
- 3-oxopropanoate + coenzyme A + NAD+ → acetyl-CoA + CO2 + NADH in the cytosol. 3-Oxopropanoate:NAD+ oxidoreductase (decarboxylating,, no gene assigned.